One subsystem of AGORA2 Escherichia coli P0299917 6, a genome-scale metabolic model of Escherichia coli P0299917 6, version 2.01: 4 reactions and 4 genes.

- L-Carnitinyl-CoA <=> crotonobetainyl-CoA + H2O in the cytosol. Carnityl-CoA dehydratse (EC 4.2.1.149), encoded by ECP02999176_RS00170.
- 2,3-Dihydroxybenzoate + ATP + H+ => (2,3-Dihydroxybenzoyl)adenylate + Diphosphate in the cytosol. 2,3-dihydroxybenzoate adenylate synthase (EC 2.7.7.58), encoded by ECP02999176_RS03200.
- NADP+ + Protein dithiol <=> H+ + NADPH + Protein disulfide in the cytosol. NADPH protein-disulfide oxidoreductase, encoded by ECP02999176_RS23070.
- H2O + Peptide-L-methionine + Oxidized thioredoxin <=> Peptide-L-methionine (R)-S-oxide + Reduced thioredoxin in the cytosol. Peptide-methionine thioredoxin-disulfide S-oxidoreductase, encoded by ECP02999176_RS10540.

Genes: ECP02999176_RS00170, ECP02999176_RS03200, ECP02999176_RS23070, ECP02999176_RS10540

Subsystem: Others